A KEGG organism pathway
Organism: Shigella flexneri 8401 (serotype 5b) (Prokaryotes > Bacteria > Enterobacteria > Shigella)
Projected from a reference pathway through KEGG orthologs, so not all of it need apply to this organism.

Reactions:
- L-Aspartate => L-Asparagine. ATP + L-Aspartate + Ammonia <=> AMP + Diphosphate + L-Asparagine (R00483, EC 6.3.1.1). Catalysed by aspartate--ammonia ligase: asnA (SFV_3770).
- L-Asparagine => L-Aspartate. L-Asparagine + H2O <=> L-Aspartate + Ammonia (R00485, EC 3.5.1.1). Catalysed by L-asparaginase: ansA (SFV_1450), ansB (SFV_3015); L-asparaginase / beta-aspartyl-peptidase: ybiK (SFV_0811).
- 3-Cyano-L-alanine => gamma-Glutamyl-beta-cyanoalanine. 3-Cyano-L-alanine + L-Glutamate <=> gamma-Glutamyl-beta-cyanoalanine + H2O (R03970, EC 2.3.2.2). Catalysed by gamma-glutamyltranspeptidase / glutathione hydrolase: ggt (SFV_3450).
- 3-Aminopropiononitrile => gamma-Glutamyl-beta-aminopropiononitrile. 3-Aminopropiononitrile + L-Glutamate <=> gamma-Glutamyl-beta-aminopropiononitrile + H2O (R03971, EC 2.3.2.2). Catalysed by gamma-glutamyltranspeptidase / glutathione hydrolase: ggt.
- Dhurrin => (S)-4-Hydroxymandelonitrile. Dhurrin + H2O <=> (S)-4-Hydroxymandelonitrile + beta-D-Glucose (R10035, EC 3.2.1.21). Catalysed by beta-glucosidase: bglX (SFV_2208).
- Glycine <=> L-Serine. 5,10-Methylenetetrahydrofolate + Glycine + H2O <=> Tetrahydrofolate + L-Serine (R00945, EC 2.1.2.1). Catalysed by glycine hydroxymethyltransferase: glyA (SFV_2599).
- Prunasin => Mandelonitrile. Prunasin + H2O <=> Mandelonitrile + D-Glucose (R02558, EC 3.2.1.21). Catalysed by beta-glucosidase: bglX.
- Amygdalin => Prunasin. Prunasin + D-Glucose <=> Amygdalin + H2O (R02985, EC 3.2.1.21). Catalysed by beta-glucosidase: bglX.
- Lotaustralin => (2R)-2-Hydroxy-2-methylbutanenitrile. Lotaustralin + H2O <=> (2R)-2-Hydroxy-2-methylbutanenitrile + beta-D-Glucose (R10039, EC 3.2.1.21). Catalysed by beta-glucosidase: bglX.
- Linamarin => Acetone cyanohydrin. Linamarin + H2O <=> Acetone cyanohydrin + beta-D-Glucose (R10040, EC 3.2.1.21). Catalysed by beta-glucosidase: bglX.

Name of this pathway: Cyanoamino acid metabolism - Shigella flexneri 8401 (serotype 5b)
KEGG pathway sfv00460
Class: Metabolism > Metabolism of other amino acids
